Butanoate metabolism in Vibrio parahaemolyticus FORC 008
Subsystem of AGORA2 Vibrio parahaemolyticus FORC 008, a genome-scale metabolic model of Vibrio parahaemolyticus FORC 008, version 2.01. It holds 6 reactions and 10 genes.

1. (S)-3-Hydroxybutanoyl-coa[c] 3-epimerase (3HBCOAE), EC 5.1.2.3
   (S)-3-hydroxybutanoyl-CoA(4-) ⇌ (R)-3-hydroxybutanoyl-CoA(4-)  (cytosol)
   Genes: Vibrio_parahaemolyticus_FORC_008__.RAST.CDS.19 or Vibrio_parahaemolyticus_FORC_008__.RAST.CDS.823

2. R R butanediol dehydrogenase (BTDD_RR), EC 1.1.1.4
   R R 2 3 Butanediol + NAD+ ⇌ (R)-Acetoin + H+ + NADH  (cytosol)
   Genes: Vibrio_parahaemolyticus_FORC_008__.RAST.CDS.4528 or Vibrio_parahaemolyticus_FORC_008__.RAST.CDS.3416

3. Hydroxymethylglutaryl-CoA lyase (HMGL), EC 4.1.3.4
   Hydroxymethylglutaryl-CoA → Acetoacetate + Acetyl-CoA  (cytosol)
   Genes: Vibrio_parahaemolyticus_FORC_008__.RAST.CDS.3645 or Vibrio_parahaemolyticus_FORC_008__.RAST.CDS.4130

4. (S,S)-Butane-2,3-diol:NAD+ oxidoreductase (SBTDOX), EC 1.1.1.76
   (S,S)-2,3-Butanediol + NAD+ ⇌ (S)-Acetoin + H+ + NADH  (cytosol)
   Genes: Vibrio_parahaemolyticus_FORC_008__.RAST.CDS.3416 or Vibrio_parahaemolyticus_FORC_008__.RAST.CDS.4528

5. acyl-CoA dehydrogenase (butanoyl-CoA) (ACOAD1), EC 1.3.8.1
   crotonoyl-CoA(4-) + H+ + NADH ⇌ Butanoyl-CoA + NAD+  (cytosol)
   Genes: Vibrio_parahaemolyticus_FORC_008__.RAST.CDS.739 or Vibrio_parahaemolyticus_FORC_008__.RAST.CDS.1842

6. acyl-CoA dehydrogenase (butanoyl-CoA) (ACOAD1fi)
   Butanoyl-CoA + FAD → crotonoyl-CoA(4-) + FADH2  (cytosol)
   Genes: Vibrio_parahaemolyticus_FORC_008__.RAST.CDS.4126 or Vibrio_parahaemolyticus_FORC_008__.RAST.CDS.3648